AGORA2 Acinetobacter lwoffii ERR2221242: Arginine and proline metabolism
Organism: Acinetobacter lwoffii ERR2221242
17 reactions and 13 genes.

- 5-Deoxyadenosine + H2O => 5-deoxyribose + Adenine in the cytosol. 5-deoxyadenosine nuclosidase, no gene assigned.
- N(2)-acetyl-L-ornithine + 2-Oxoglutarate <=> 2-acetamido-5-oxopentanoate + L-glutamate in the cytosol. acetylornithine transaminase (EC 2.6.1.11), encoded by ERR2221242.contigs.RAST.CDS.1749.
- ATP + L-glutamate => ADP + L-Glutamate 5-phosphate in the cytosol. glutamate 5-kinase (EC 2.7.2.11), encoded by ERR2221242.contigs.RAST.CDS.1723.
- L-Glutamate 5-phosphate + H+ + NADPH <=> L-Glutamate 5-semialdehyde + NADP+ + phosphate in the cytosol. Glutamate-5-semialdehyde dehydrogenase, reversible (EC 1.2.1.41), encoded by ERR2221242.contigs.RAST.CDS.897.
- N(2)-acetyl-L-ornithine + L-glutamate <=> N-acetyl-L-glutamate(2-) + Ornithine in the cytosol. ornithine transacetylase (EC 2.3.1.35), encoded by ERR2221242.contigs.RAST.CDS.1474.
- N-acetyl-L-glutamate(2-) + ATP => N-acetyl-L-gamma-glutamyl phosphate(3-) + ADP in the cytosol. acetylglutamate kinase (EC 2.7.2.8), encoded by ERR2221242.contigs.RAST.CDS.961.
- 2-Oxoglutarate + Ornithine => L-Glutamate 5-semialdehyde + L-glutamate in the cytosol. ornithine transaminase (EC 2.6.1.13), no gene assigned.
- S-Adenosyl-L-methionine + H+ => S-Adenosylmethioninamine + CO2 in the cytosol. Adenosylmethionine Decarboxylase (EC 4.1.1.50), no gene assigned.
- Allophanate + H2O + 3 H+ => 2 CO2 + 2 Ammonium in the cytosol. allophanate hydrolase (EC 3.5.1.54), encoded by ERR2221242.contigs.RAST.CDS.162.
- L-arginine + H2O => L-citrulline + Ammonium in the cytosol. Arginine deiminase (EC 3.5.3.6), no gene assigned.
- ATP + CO2 + Ammonium <=> ADP + Carbamoyl phosphate + 2 H+ in the cytosol. Carbamate kinase (EC 2.7.2.2), no gene assigned.
- 2-Oxoglutarate + erythro-4-hydroxy-L-glutamate(1-) => 4-hydroxy-2-oxoglutarate(2-) + L-glutamate in the cytosol. L-Erythro-4-Hydroxyglutamate:2-Oxoglutarate Aminotransferase (EC 2.6.1.1), encoded by ERR2221242.contigs.RAST.CDS.690 or ERR2221242.contigs.RAST.CDS.2937 or ERR2221242.contigs.RAST.CDS.994 or ERR2221242.contigs.RAST.CDS.2032.
- 5-Methylthioadenosine + H2O => 5-Methylthio-D-ribose + Adenine in the cytosol. methylthioadenosine nucleosidase (EC 3.2.2.16), encoded by ERR2221242.contigs.RAST.CDS.285 and ERR2221242.contigs.RAST.CDS.285.
- NADP+ + L-proline <=> 1-Pyrroline-5-carboxylate + 2 H+ + NADPH in the cytosol. L-ProlineNADP+ 5-oxidoreductase (EC 1.5.1.2), encoded by ERR2221242.contigs.RAST.CDS.1400.
- NAD+ + L-proline => 1-Pyrroline-5-carboxylate + 2 H+ + NADH in the cytosol. L-ProlineNAD+ 5-Oxidoreductase (EC 1.5.1.2, 1.5.99.8), encoded by ERR2221242.contigs.RAST.CDS.1400.
- FAD + L-proline => 1-Pyrroline-5-carboxylate + FADH2 + H+ in the cytosol. Proline Dehydrogenase (EC 1.5.-.-, 1.5.99.8), encoded by ERR2221242.contigs.RAST.CDS.2729.
- trans-4-hydroxy-L-proline + FAD <=> L-1-Pyrroline-3-hydroxy-5-carboxylate + FADH2 + H+ in the cytosol. Proline dehydrogenase (trans-4-Hydroxy-L-proline) (EC 1.5.99.8), encoded by ERR2221242.contigs.RAST.CDS.2729.

Genes: ERR2221242.contigs.RAST.CDS.961, ERR2221242.contigs.RAST.CDS.1749, ERR2221242.contigs.RAST.CDS.162, ERR2221242.contigs.RAST.CDS.690, ERR2221242.contigs.RAST.CDS.2937, ERR2221242.contigs.RAST.CDS.994, ERR2221242.contigs.RAST.CDS.2032, ERR2221242.contigs.RAST.CDS.897, ERR2221242.contigs.RAST.CDS.1723, ERR2221242.contigs.RAST.CDS.285, ERR2221242.contigs.RAST.CDS.1474, ERR2221242.contigs.RAST.CDS.1400, ERR2221242.contigs.RAST.CDS.2729